Transport in Homo sapiens (part 96 of 114)
Subsystem of ecModel (SysBioChalmers/EnzymeConstrained_humanModels), a genome-scale metabolic model of Homo sapiens. It holds 21726 reactions and 2353 genes.
The model file names no subsystems; reactions are grouped by the subsystem or pathway that their identifiers have in BiGG, VMH, KEGG or MetaCyc, so a group may be only a fragment of its pathway.

reaction | equation | compartment | EC | gene rule | PMID
HMR_2957_REVNo3: (reversible) (No3) | 8.41751e-07 prot_P49753 [extracellular] + pmet_HMR_2957_REV [endoplasmic reticulum] -> AMP [endoplasmic reticulum] + PPi [endoplasmic reticulum] + stearoyl-CoA [endoplasmic reticulum] | several | - | ACOT2 | -
HMR_2957_REVNo4: (reversible) (No4) | 0.00957854 prot_O95573 [extracellular] + pmet_HMR_2957_REV [endoplasmic reticulum] -> AMP [endoplasmic reticulum] + PPi [endoplasmic reticulum] + stearoyl-CoA [endoplasmic reticulum] | several | - | ACSL3 | -
HMR_2957_REVNo5: (reversible) (No5) | 0.00957854 prot_Q5FVE4 [extracellular] + pmet_HMR_2957_REV [endoplasmic reticulum] -> AMP [endoplasmic reticulum] + PPi [endoplasmic reticulum] + stearoyl-CoA [endoplasmic reticulum] | several | - | ACSBG2 | -
HMR_2957_REVNo6: (reversible) (No6) | 0.00957854 prot_O14975 [extracellular] + pmet_HMR_2957_REV [endoplasmic reticulum] -> AMP [endoplasmic reticulum] + PPi [endoplasmic reticulum] + stearoyl-CoA [endoplasmic reticulum] | several | - | SLC27A2 | -
HMR_2957_REVNo7: (reversible) (No7) | 0.00957854 prot_P33121 [extracellular] + pmet_HMR_2957_REV [endoplasmic reticulum] -> AMP [endoplasmic reticulum] + PPi [endoplasmic reticulum] + stearoyl-CoA [endoplasmic reticulum] | several | - | ACSL1 | -
HMR_2957_REVNo8: (reversible) (No8) | 0.00957854 prot_Q9UKU0 [extracellular] + pmet_HMR_2957_REV [endoplasmic reticulum] -> AMP [endoplasmic reticulum] + PPi [endoplasmic reticulum] + stearoyl-CoA [endoplasmic reticulum] | several | - | ACSL6 | -
HMR_2957_REVNo9: (reversible) (No9) | 8.41751e-07 prot_Q8N9L9 [extracellular] + pmet_HMR_2957_REV [endoplasmic reticulum] -> AMP [endoplasmic reticulum] + PPi [endoplasmic reticulum] + stearoyl-CoA [endoplasmic reticulum] | several | - | ACOT4 | -
HMR_2957_REVNo10: (reversible) (No10) | 0.00957854 prot_Q9ULC5 [extracellular] + pmet_HMR_2957_REV [endoplasmic reticulum] -> AMP [endoplasmic reticulum] + PPi [endoplasmic reticulum] + stearoyl-CoA [endoplasmic reticulum] | several | - | ACSL5 | -
HMR_2961_REVNo1: (reversible) (No1) | 0.00957854 prot_O60488 [extracellular] + pmet_HMR_2961_REV [endoplasmic reticulum] -> (9E)-octadecenoyl-CoA [endoplasmic reticulum] + AMP [endoplasmic reticulum] + PPi [endoplasmic reticulum] | several | - | ACSL4 | -
HMR_2961_REVNo2: (reversible) (No2) | 0.00957854 prot_Q96GR2 [extracellular] + pmet_HMR_2961_REV [endoplasmic reticulum] -> (9E)-octadecenoyl-CoA [endoplasmic reticulum] + AMP [endoplasmic reticulum] + PPi [endoplasmic reticulum] | several | - | ACSBG1 | -
HMR_2961_REVNo3: (reversible) (No3) | 0.00957854 prot_O95573 [extracellular] + pmet_HMR_2961_REV [endoplasmic reticulum] -> (9E)-octadecenoyl-CoA [endoplasmic reticulum] + AMP [endoplasmic reticulum] + PPi [endoplasmic reticulum] | several | - | ACSL3 | -
HMR_2961_REVNo4: (reversible) (No4) | 0.00957854 prot_Q5FVE4 [extracellular] + pmet_HMR_2961_REV [endoplasmic reticulum] -> (9E)-octadecenoyl-CoA [endoplasmic reticulum] + AMP [endoplasmic reticulum] + PPi [endoplasmic reticulum] | several | - | ACSBG2 | -
HMR_2961_REVNo5: (reversible) (No5) | 0.00957854 prot_O14975 [extracellular] + pmet_HMR_2961_REV [endoplasmic reticulum] -> (9E)-octadecenoyl-CoA [endoplasmic reticulum] + AMP [endoplasmic reticulum] + PPi [endoplasmic reticulum] | several | - | SLC27A2 | -
HMR_2961_REVNo6: (reversible) (No6) | 0.00957854 prot_P33121 [extracellular] + pmet_HMR_2961_REV [endoplasmic reticulum] -> (9E)-octadecenoyl-CoA [endoplasmic reticulum] + AMP [endoplasmic reticulum] + PPi [endoplasmic reticulum] | several | - | ACSL1 | -
HMR_2961_REVNo7: (reversible) (No7) | 0.00957854 prot_Q9UKU0 [extracellular] + pmet_HMR_2961_REV [endoplasmic reticulum] -> (9E)-octadecenoyl-CoA [endoplasmic reticulum] + AMP [endoplasmic reticulum] + PPi [endoplasmic reticulum] | several | - | ACSL6 | -
HMR_2961_REVNo8: (reversible) (No8) | 0.00957854 prot_Q9ULC5 [extracellular] + pmet_HMR_2961_REV [endoplasmic reticulum] -> (9E)-octadecenoyl-CoA [endoplasmic reticulum] + AMP [endoplasmic reticulum] + PPi [endoplasmic reticulum] | several | - | ACSL5 | -
HMR_2962_REVNo1: (reversible) (No1) | 0.000231481 prot_O60488 [extracellular] + pmet_HMR_2962_REV [endoplasmic reticulum] -> (13Z)-octadecenoic acid [endoplasmic reticulum] + ATP [endoplasmic reticulum] + CoA [endoplasmic reticulum] | several | - | ACSL4 | -
HMR_2962_REVNo2: (reversible) (No2) | 0.000231481 prot_Q96GR2 [extracellular] + pmet_HMR_2962_REV [endoplasmic reticulum] -> (13Z)-octadecenoic acid [endoplasmic reticulum] + ATP [endoplasmic reticulum] + CoA [endoplasmic reticulum] | several | - | ACSBG1 | -
HMR_2962_REVNo3: (reversible) (No3) | 0.000231481 prot_O95573 [extracellular] + pmet_HMR_2962_REV [endoplasmic reticulum] -> (13Z)-octadecenoic acid [endoplasmic reticulum] + ATP [endoplasmic reticulum] + CoA [endoplasmic reticulum] | several | - | ACSL3 | -
HMR_2962_REVNo4: (reversible) (No4) | 0.000231481 prot_Q5FVE4 [extracellular] + pmet_HMR_2962_REV [endoplasmic reticulum] -> (13Z)-octadecenoic acid [endoplasmic reticulum] + ATP [endoplasmic reticulum] + CoA [endoplasmic reticulum] | several | - | ACSBG2 | -
HMR_2962_REVNo5: (reversible) (No5) | 0.000231481 prot_O14975 [extracellular] + pmet_HMR_2962_REV [endoplasmic reticulum] -> (13Z)-octadecenoic acid [endoplasmic reticulum] + ATP [endoplasmic reticulum] + CoA [endoplasmic reticulum] | several | - | SLC27A2 | -
HMR_2962_REVNo6: (reversible) (No6) | 0.000231481 prot_P33121 [extracellular] + pmet_HMR_2962_REV [endoplasmic reticulum] -> (13Z)-octadecenoic acid [endoplasmic reticulum] + ATP [endoplasmic reticulum] + CoA [endoplasmic reticulum] | several | - | ACSL1 | -
HMR_2962_REVNo7: (reversible) (No7) | 0.000231481 prot_Q9UKU0 [extracellular] + pmet_HMR_2962_REV [endoplasmic reticulum] -> (13Z)-octadecenoic acid [endoplasmic reticulum] + ATP [endoplasmic reticulum] + CoA [endoplasmic reticulum] | several | - | ACSL6 | -
HMR_2962_REVNo8: (reversible) (No8) | 0.000231481 prot_Q9ULC5 [extracellular] + pmet_HMR_2962_REV [endoplasmic reticulum] -> (13Z)-octadecenoic acid [endoplasmic reticulum] + ATP [endoplasmic reticulum] + CoA [endoplasmic reticulum] | several | - | ACSL5 | -
HMR_2963_REVNo1: (reversible) (No1) | 0.00957854 prot_O60488 [extracellular] + pmet_HMR_2963_REV [endoplasmic reticulum] -> AMP [endoplasmic reticulum] + cis-vaccenoyl-CoA [endoplasmic reticulum] + PPi [endoplasmic reticulum] | several | - | ACSL4 | -
HMR_2963_REVNo2: (reversible) (No2) | 0.00957854 prot_Q96GR2 [extracellular] + pmet_HMR_2963_REV [endoplasmic reticulum] -> AMP [endoplasmic reticulum] + cis-vaccenoyl-CoA [endoplasmic reticulum] + PPi [endoplasmic reticulum] | several | - | ACSBG1 | -
HMR_2963_REVNo3: (reversible) (No3) | 0.00957854 prot_O95573 [extracellular] + pmet_HMR_2963_REV [endoplasmic reticulum] -> AMP [endoplasmic reticulum] + cis-vaccenoyl-CoA [endoplasmic reticulum] + PPi [endoplasmic reticulum] | several | - | ACSL3 | -
HMR_2963_REVNo4: (reversible) (No4) | 0.00957854 prot_Q5FVE4 [extracellular] + pmet_HMR_2963_REV [endoplasmic reticulum] -> AMP [endoplasmic reticulum] + cis-vaccenoyl-CoA [endoplasmic reticulum] + PPi [endoplasmic reticulum] | several | - | ACSBG2 | -
HMR_2963_REVNo5: (reversible) (No5) | 0.00957854 prot_O14975 [extracellular] + pmet_HMR_2963_REV [endoplasmic reticulum] -> AMP [endoplasmic reticulum] + cis-vaccenoyl-CoA [endoplasmic reticulum] + PPi [endoplasmic reticulum] | several | - | SLC27A2 | -
HMR_2963_REVNo6: (reversible) (No6) | 0.00957854 prot_P33121 [extracellular] + pmet_HMR_2963_REV [endoplasmic reticulum] -> AMP [endoplasmic reticulum] + cis-vaccenoyl-CoA [endoplasmic reticulum] + PPi [endoplasmic reticulum] | several | - | ACSL1 | -
HMR_2963_REVNo7: (reversible) (No7) | 0.00957854 prot_Q9UKU0 [extracellular] + pmet_HMR_2963_REV [endoplasmic reticulum] -> AMP [endoplasmic reticulum] + cis-vaccenoyl-CoA [endoplasmic reticulum] + PPi [endoplasmic reticulum] | several | - | ACSL6 | -
HMR_2963_REVNo8: (reversible) (No8) | 0.00957854 prot_Q9ULC5 [extracellular] + pmet_HMR_2963_REV [endoplasmic reticulum] -> AMP [endoplasmic reticulum] + cis-vaccenoyl-CoA [endoplasmic reticulum] + PPi [endoplasmic reticulum] | several | - | ACSL5 | -
HMR_2964_REVNo1: (reversible) (No1) | 0.000231481 prot_O60488 [extracellular] + pmet_HMR_2964_REV [endoplasmic reticulum] -> (6Z,9Z)-octadecadienoic acid [endoplasmic reticulum] + ATP [endoplasmic reticulum] + CoA [endoplasmic reticulum] | several | - | ACSL4 | -
HMR_2964_REVNo2: (reversible) (No2) | 0.000231481 prot_Q96GR2 [extracellular] + pmet_HMR_2964_REV [endoplasmic reticulum] -> (6Z,9Z)-octadecadienoic acid [endoplasmic reticulum] + ATP [endoplasmic reticulum] + CoA [endoplasmic reticulum] | several | - | ACSBG1 | -
HMR_2964_REVNo3: (reversible) (No3) | 0.000231481 prot_O95573 [extracellular] + pmet_HMR_2964_REV [endoplasmic reticulum] -> (6Z,9Z)-octadecadienoic acid [endoplasmic reticulum] + ATP [endoplasmic reticulum] + CoA [endoplasmic reticulum] | several | - | ACSL3 | -
HMR_2964_REVNo4: (reversible) (No4) | 0.000231481 prot_Q5FVE4 [extracellular] + pmet_HMR_2964_REV [endoplasmic reticulum] -> (6Z,9Z)-octadecadienoic acid [endoplasmic reticulum] + ATP [endoplasmic reticulum] + CoA [endoplasmic reticulum] | several | - | ACSBG2 | -
HMR_2964_REVNo5: (reversible) (No5) | 0.000231481 prot_O14975 [extracellular] + pmet_HMR_2964_REV [endoplasmic reticulum] -> (6Z,9Z)-octadecadienoic acid [endoplasmic reticulum] + ATP [endoplasmic reticulum] + CoA [endoplasmic reticulum] | several | - | SLC27A2 | -
HMR_2964_REVNo6: (reversible) (No6) | 0.000231481 prot_P33121 [extracellular] + pmet_HMR_2964_REV [endoplasmic reticulum] -> (6Z,9Z)-octadecadienoic acid [endoplasmic reticulum] + ATP [endoplasmic reticulum] + CoA [endoplasmic reticulum] | several | - | ACSL1 | -
HMR_2964_REVNo7: (reversible) (No7) | 0.000231481 prot_Q9UKU0 [extracellular] + pmet_HMR_2964_REV [endoplasmic reticulum] -> (6Z,9Z)-octadecadienoic acid [endoplasmic reticulum] + ATP [endoplasmic reticulum] + CoA [endoplasmic reticulum] | several | - | ACSL6 | -
HMR_2964_REVNo8: (reversible) (No8) | 0.000231481 prot_Q9ULC5 [extracellular] + pmet_HMR_2964_REV [endoplasmic reticulum] -> (6Z,9Z)-octadecadienoic acid [endoplasmic reticulum] + ATP [endoplasmic reticulum] + CoA [endoplasmic reticulum] | several | - | ACSL5 | -
HMR_2965_REVNo1: (reversible) (No1) | 0.00957854 prot_O60488 [extracellular] + pmet_HMR_2965_REV [endoplasmic reticulum] -> AMP [endoplasmic reticulum] + nonadecanoyl-CoA [endoplasmic reticulum] + PPi [endoplasmic reticulum] | several | - | ACSL4 | -
HMR_2965_REVNo2: (reversible) (No2) | 0.00957854 prot_Q96GR2 [extracellular] + pmet_HMR_2965_REV [endoplasmic reticulum] -> AMP [endoplasmic reticulum] + nonadecanoyl-CoA [endoplasmic reticulum] + PPi [endoplasmic reticulum] | several | - | ACSBG1 | -
HMR_2965_REVNo3: (reversible) (No3) | 0.00957854 prot_O95573 [extracellular] + pmet_HMR_2965_REV [endoplasmic reticulum] -> AMP [endoplasmic reticulum] + nonadecanoyl-CoA [endoplasmic reticulum] + PPi [endoplasmic reticulum] | several | - | ACSL3 | -
HMR_2965_REVNo4: (reversible) (No4) | 0.00957854 prot_Q5FVE4 [extracellular] + pmet_HMR_2965_REV [endoplasmic reticulum] -> AMP [endoplasmic reticulum] + nonadecanoyl-CoA [endoplasmic reticulum] + PPi [endoplasmic reticulum] | several | - | ACSBG2 | -
HMR_2965_REVNo5: (reversible) (No5) | 0.00957854 prot_O14975 [extracellular] + pmet_HMR_2965_REV [endoplasmic reticulum] -> AMP [endoplasmic reticulum] + nonadecanoyl-CoA [endoplasmic reticulum] + PPi [endoplasmic reticulum] | several | - | SLC27A2 | -
HMR_2965_REVNo6: (reversible) (No6) | 0.00957854 prot_P33121 [extracellular] + pmet_HMR_2965_REV [endoplasmic reticulum] -> AMP [endoplasmic reticulum] + nonadecanoyl-CoA [endoplasmic reticulum] + PPi [endoplasmic reticulum] | several | - | ACSL1 | -
HMR_2965_REVNo7: (reversible) (No7) | 0.00957854 prot_Q9UKU0 [extracellular] + pmet_HMR_2965_REV [endoplasmic reticulum] -> AMP [endoplasmic reticulum] + nonadecanoyl-CoA [endoplasmic reticulum] + PPi [endoplasmic reticulum] | several | - | ACSL6 | -
HMR_2965_REVNo8: (reversible) (No8) | 0.00957854 prot_Q9ULC5 [extracellular] + pmet_HMR_2965_REV [endoplasmic reticulum] -> AMP [endoplasmic reticulum] + nonadecanoyl-CoA [endoplasmic reticulum] + PPi [endoplasmic reticulum] | several | - | ACSL5 | -
HMR_2966_REVNo1: (reversible) (No1) | 0.00957854 prot_O60488 [extracellular] + pmet_HMR_2966_REV [endoplasmic reticulum] -> AMP [endoplasmic reticulum] + eicosanoyl-CoA [endoplasmic reticulum] + PPi [endoplasmic reticulum] | several | - | ACSL4 | -
HMR_2966_REVNo2: (reversible) (No2) | 0.00957854 prot_Q96GR2 [extracellular] + pmet_HMR_2966_REV [endoplasmic reticulum] -> AMP [endoplasmic reticulum] + eicosanoyl-CoA [endoplasmic reticulum] + PPi [endoplasmic reticulum] | several | - | ACSBG1 | -
HMR_2966_REVNo3: (reversible) (No3) | 0.00957854 prot_O95573 [extracellular] + pmet_HMR_2966_REV [endoplasmic reticulum] -> AMP [endoplasmic reticulum] + eicosanoyl-CoA [endoplasmic reticulum] + PPi [endoplasmic reticulum] | several | - | ACSL3 | -
HMR_2966_REVNo4: (reversible) (No4) | 0.00957854 prot_Q5FVE4 [extracellular] + pmet_HMR_2966_REV [endoplasmic reticulum] -> AMP [endoplasmic reticulum] + eicosanoyl-CoA [endoplasmic reticulum] + PPi [endoplasmic reticulum] | several | - | ACSBG2 | -
HMR_2966_REVNo5: (reversible) (No5) | 0.00957854 prot_O14975 [extracellular] + pmet_HMR_2966_REV [endoplasmic reticulum] -> AMP [endoplasmic reticulum] + eicosanoyl-CoA [endoplasmic reticulum] + PPi [endoplasmic reticulum] | several | - | SLC27A2 | -
HMR_2966_REVNo6: (reversible) (No6) | 0.00957854 prot_P33121 [extracellular] + pmet_HMR_2966_REV [endoplasmic reticulum] -> AMP [endoplasmic reticulum] + eicosanoyl-CoA [endoplasmic reticulum] + PPi [endoplasmic reticulum] | several | - | ACSL1 | -
HMR_2966_REVNo7: (reversible) (No7) | 0.00957854 prot_Q9UKU0 [extracellular] + pmet_HMR_2966_REV [endoplasmic reticulum] -> AMP [endoplasmic reticulum] + eicosanoyl-CoA [endoplasmic reticulum] + PPi [endoplasmic reticulum] | several | - | ACSL6 | -
HMR_2966_REVNo8: (reversible) (No8) | 0.00957854 prot_Q9ULC5 [extracellular] + pmet_HMR_2966_REV [endoplasmic reticulum] -> AMP [endoplasmic reticulum] + eicosanoyl-CoA [endoplasmic reticulum] + PPi [endoplasmic reticulum] | several | - | ACSL5 | -
HMR_2967_REVNo1: (reversible) (No1) | 0.00957854 prot_O60488 [extracellular] + pmet_HMR_2967_REV [endoplasmic reticulum] -> (11Z)-eicosenoyl-CoA [endoplasmic reticulum] + AMP [endoplasmic reticulum] + PPi [endoplasmic reticulum] | several | - | ACSL4 | -
HMR_2967_REVNo2: (reversible) (No2) | 0.00957854 prot_Q96GR2 [extracellular] + pmet_HMR_2967_REV [endoplasmic reticulum] -> (11Z)-eicosenoyl-CoA [endoplasmic reticulum] + AMP [endoplasmic reticulum] + PPi [endoplasmic reticulum] | several | - | ACSBG1 | -
HMR_2967_REVNo3: (reversible) (No3) | 0.00957854 prot_O95573 [extracellular] + pmet_HMR_2967_REV [endoplasmic reticulum] -> (11Z)-eicosenoyl-CoA [endoplasmic reticulum] + AMP [endoplasmic reticulum] + PPi [endoplasmic reticulum] | several | - | ACSL3 | -
HMR_2967_REVNo4: (reversible) (No4) | 0.00957854 prot_Q5FVE4 [extracellular] + pmet_HMR_2967_REV [endoplasmic reticulum] -> (11Z)-eicosenoyl-CoA [endoplasmic reticulum] + AMP [endoplasmic reticulum] + PPi [endoplasmic reticulum] | several | - | ACSBG2 | -
HMR_2967_REVNo5: (reversible) (No5) | 0.00957854 prot_O14975 [extracellular] + pmet_HMR_2967_REV [endoplasmic reticulum] -> (11Z)-eicosenoyl-CoA [endoplasmic reticulum] + AMP [endoplasmic reticulum] + PPi [endoplasmic reticulum] | several | - | SLC27A2 | -
HMR_2967_REVNo6: (reversible) (No6) | 0.00957854 prot_P33121 [extracellular] + pmet_HMR_2967_REV [endoplasmic reticulum] -> (11Z)-eicosenoyl-CoA [endoplasmic reticulum] + AMP [endoplasmic reticulum] + PPi [endoplasmic reticulum] | several | - | ACSL1 | -
HMR_2967_REVNo7: (reversible) (No7) | 0.00957854 prot_Q9UKU0 [extracellular] + pmet_HMR_2967_REV [endoplasmic reticulum] -> (11Z)-eicosenoyl-CoA [endoplasmic reticulum] + AMP [endoplasmic reticulum] + PPi [endoplasmic reticulum] | several | - | ACSL6 | -
HMR_2967_REVNo8: (reversible) (No8) | 0.00957854 prot_Q9ULC5 [extracellular] + pmet_HMR_2967_REV [endoplasmic reticulum] -> (11Z)-eicosenoyl-CoA [endoplasmic reticulum] + AMP [endoplasmic reticulum] + PPi [endoplasmic reticulum] | several | - | ACSL5 | -
HMR_2968_REVNo1: (reversible) (No1) | 0.000231481 prot_O60488 [extracellular] + pmet_HMR_2968_REV [endoplasmic reticulum] -> (13Z)-eicosenoic acid [endoplasmic reticulum] + ATP [endoplasmic reticulum] + CoA [endoplasmic reticulum] | several | - | ACSL4 | -
HMR_2968_REVNo2: (reversible) (No2) | 0.000231481 prot_Q96GR2 [extracellular] + pmet_HMR_2968_REV [endoplasmic reticulum] -> (13Z)-eicosenoic acid [endoplasmic reticulum] + ATP [endoplasmic reticulum] + CoA [endoplasmic reticulum] | several | - | ACSBG1 | -
HMR_2968_REVNo3: (reversible) (No3) | 0.000231481 prot_O95573 [extracellular] + pmet_HMR_2968_REV [endoplasmic reticulum] -> (13Z)-eicosenoic acid [endoplasmic reticulum] + ATP [endoplasmic reticulum] + CoA [endoplasmic reticulum] | several | - | ACSL3 | -
HMR_2968_REVNo4: (reversible) (No4) | 0.000231481 prot_Q5FVE4 [extracellular] + pmet_HMR_2968_REV [endoplasmic reticulum] -> (13Z)-eicosenoic acid [endoplasmic reticulum] + ATP [endoplasmic reticulum] + CoA [endoplasmic reticulum] | several | - | ACSBG2 | -
HMR_2968_REVNo5: (reversible) (No5) | 0.000231481 prot_O14975 [extracellular] + pmet_HMR_2968_REV [endoplasmic reticulum] -> (13Z)-eicosenoic acid [endoplasmic reticulum] + ATP [endoplasmic reticulum] + CoA [endoplasmic reticulum] | several | - | SLC27A2 | -
HMR_2968_REVNo6: (reversible) (No6) | 0.000231481 prot_P33121 [extracellular] + pmet_HMR_2968_REV [endoplasmic reticulum] -> (13Z)-eicosenoic acid [endoplasmic reticulum] + ATP [endoplasmic reticulum] + CoA [endoplasmic reticulum] | several | - | ACSL1 | -
HMR_2968_REVNo7: (reversible) (No7) | 0.000231481 prot_Q9UKU0 [extracellular] + pmet_HMR_2968_REV [endoplasmic reticulum] -> (13Z)-eicosenoic acid [endoplasmic reticulum] + ATP [endoplasmic reticulum] + CoA [endoplasmic reticulum] | several | - | ACSL6 | -
HMR_2968_REVNo8: (reversible) (No8) | 0.000231481 prot_Q9ULC5 [extracellular] + pmet_HMR_2968_REV [endoplasmic reticulum] -> (13Z)-eicosenoic acid [endoplasmic reticulum] + ATP [endoplasmic reticulum] + CoA [endoplasmic reticulum] | several | - | ACSL5 | -
HMR_2969_REVNo1: (reversible) (No1) | 0.000231481 prot_O60488 [extracellular] + pmet_HMR_2969_REV [endoplasmic reticulum] -> 9-eicosenoic acid [endoplasmic reticulum] + ATP [endoplasmic reticulum] + CoA [endoplasmic reticulum] | several | - | ACSL4 | -
HMR_2969_REVNo2: (reversible) (No2) | 0.000231481 prot_Q96GR2 [extracellular] + pmet_HMR_2969_REV [endoplasmic reticulum] -> 9-eicosenoic acid [endoplasmic reticulum] + ATP [endoplasmic reticulum] + CoA [endoplasmic reticulum] | several | - | ACSBG1 | -
HMR_2969_REVNo3: (reversible) (No3) | 0.000231481 prot_O95573 [extracellular] + pmet_HMR_2969_REV [endoplasmic reticulum] -> 9-eicosenoic acid [endoplasmic reticulum] + ATP [endoplasmic reticulum] + CoA [endoplasmic reticulum] | several | - | ACSL3 | -
HMR_2969_REVNo4: (reversible) (No4) | 0.000231481 prot_Q5FVE4 [extracellular] + pmet_HMR_2969_REV [endoplasmic reticulum] -> 9-eicosenoic acid [endoplasmic reticulum] + ATP [endoplasmic reticulum] + CoA [endoplasmic reticulum] | several | - | ACSBG2 | -
HMR_2969_REVNo5: (reversible) (No5) | 0.000231481 prot_O14975 [extracellular] + pmet_HMR_2969_REV [endoplasmic reticulum] -> 9-eicosenoic acid [endoplasmic reticulum] + ATP [endoplasmic reticulum] + CoA [endoplasmic reticulum] | several | - | SLC27A2 | -
HMR_2969_REVNo6: (reversible) (No6) | 0.000231481 prot_P33121 [extracellular] + pmet_HMR_2969_REV [endoplasmic reticulum] -> 9-eicosenoic acid [endoplasmic reticulum] + ATP [endoplasmic reticulum] + CoA [endoplasmic reticulum] | several | - | ACSL1 | -
HMR_2969_REVNo7: (reversible) (No7) | 0.000231481 prot_Q9UKU0 [extracellular] + pmet_HMR_2969_REV [endoplasmic reticulum] -> 9-eicosenoic acid [endoplasmic reticulum] + ATP [endoplasmic reticulum] + CoA [endoplasmic reticulum] | several | - | ACSL6 | -
HMR_2969_REVNo8: (reversible) (No8) | 0.000231481 prot_Q9ULC5 [extracellular] + pmet_HMR_2969_REV [endoplasmic reticulum] -> 9-eicosenoic acid [endoplasmic reticulum] + ATP [endoplasmic reticulum] + CoA [endoplasmic reticulum] | several | - | ACSL5 | -
HMR_2970_REVNo1: (reversible) (No1) | 0.00957854 prot_O60488 [extracellular] + pmet_HMR_2970_REV [endoplasmic reticulum] -> (8Z,11Z)-eicosadienoyl-CoA [endoplasmic reticulum] + AMP [endoplasmic reticulum] + PPi [endoplasmic reticulum] | several | - | ACSL4 | -
HMR_2970_REVNo2: (reversible) (No2) | 0.00957854 prot_Q96GR2 [extracellular] + pmet_HMR_2970_REV [endoplasmic reticulum] -> (8Z,11Z)-eicosadienoyl-CoA [endoplasmic reticulum] + AMP [endoplasmic reticulum] + PPi [endoplasmic reticulum] | several | - | ACSBG1 | -
HMR_2970_REVNo3: (reversible) (No3) | 0.00957854 prot_O95573 [extracellular] + pmet_HMR_2970_REV [endoplasmic reticulum] -> (8Z,11Z)-eicosadienoyl-CoA [endoplasmic reticulum] + AMP [endoplasmic reticulum] + PPi [endoplasmic reticulum] | several | - | ACSL3 | -
HMR_2970_REVNo4: (reversible) (No4) | 0.00957854 prot_Q5FVE4 [extracellular] + pmet_HMR_2970_REV [endoplasmic reticulum] -> (8Z,11Z)-eicosadienoyl-CoA [endoplasmic reticulum] + AMP [endoplasmic reticulum] + PPi [endoplasmic reticulum] | several | - | ACSBG2 | -
HMR_2970_REVNo5: (reversible) (No5) | 0.00957854 prot_O14975 [extracellular] + pmet_HMR_2970_REV [endoplasmic reticulum] -> (8Z,11Z)-eicosadienoyl-CoA [endoplasmic reticulum] + AMP [endoplasmic reticulum] + PPi [endoplasmic reticulum] | several | - | SLC27A2 | -
HMR_2970_REVNo6: (reversible) (No6) | 0.00957854 prot_P33121 [extracellular] + pmet_HMR_2970_REV [endoplasmic reticulum] -> (8Z,11Z)-eicosadienoyl-CoA [endoplasmic reticulum] + AMP [endoplasmic reticulum] + PPi [endoplasmic reticulum] | several | - | ACSL1 | -
HMR_2970_REVNo7: (reversible) (No7) | 0.00957854 prot_Q9UKU0 [extracellular] + pmet_HMR_2970_REV [endoplasmic reticulum] -> (8Z,11Z)-eicosadienoyl-CoA [endoplasmic reticulum] + AMP [endoplasmic reticulum] + PPi [endoplasmic reticulum] | several | - | ACSL6 | -
HMR_2970_REVNo8: (reversible) (No8) | 0.00957854 prot_Q9ULC5 [extracellular] + pmet_HMR_2970_REV [endoplasmic reticulum] -> (8Z,11Z)-eicosadienoyl-CoA [endoplasmic reticulum] + AMP [endoplasmic reticulum] + PPi [endoplasmic reticulum] | several | - | ACSL5 | -
HMR_2971_REVNo1: (reversible) (No1) | 0.00957854 prot_O60488 [extracellular] + pmet_HMR_2971_REV [endoplasmic reticulum] -> (5Z,8Z,11Z)-eicosatrienoyl-CoA [endoplasmic reticulum] + AMP [endoplasmic reticulum] + PPi [endoplasmic reticulum] | several | - | ACSL4 | -
HMR_2971_REVNo2: (reversible) (No2) | 0.00957854 prot_Q96GR2 [extracellular] + pmet_HMR_2971_REV [endoplasmic reticulum] -> (5Z,8Z,11Z)-eicosatrienoyl-CoA [endoplasmic reticulum] + AMP [endoplasmic reticulum] + PPi [endoplasmic reticulum] | several | - | ACSBG1 | -
HMR_2971_REVNo3: (reversible) (No3) | 0.00957854 prot_O95573 [extracellular] + pmet_HMR_2971_REV [endoplasmic reticulum] -> (5Z,8Z,11Z)-eicosatrienoyl-CoA [endoplasmic reticulum] + AMP [endoplasmic reticulum] + PPi [endoplasmic reticulum] | several | - | ACSL3 | -
HMR_2971_REVNo4: (reversible) (No4) | 0.00957854 prot_Q5FVE4 [extracellular] + pmet_HMR_2971_REV [endoplasmic reticulum] -> (5Z,8Z,11Z)-eicosatrienoyl-CoA [endoplasmic reticulum] + AMP [endoplasmic reticulum] + PPi [endoplasmic reticulum] | several | - | ACSBG2 | -
HMR_2971_REVNo5: (reversible) (No5) | 0.00957854 prot_O14975 [extracellular] + pmet_HMR_2971_REV [endoplasmic reticulum] -> (5Z,8Z,11Z)-eicosatrienoyl-CoA [endoplasmic reticulum] + AMP [endoplasmic reticulum] + PPi [endoplasmic reticulum] | several | - | SLC27A2 | -
HMR_2971_REVNo6: (reversible) (No6) | 0.00957854 prot_P33121 [extracellular] + pmet_HMR_2971_REV [endoplasmic reticulum] -> (5Z,8Z,11Z)-eicosatrienoyl-CoA [endoplasmic reticulum] + AMP [endoplasmic reticulum] + PPi [endoplasmic reticulum] | several | - | ACSL1 | -
HMR_2971_REVNo7: (reversible) (No7) | 0.00957854 prot_Q9UKU0 [extracellular] + pmet_HMR_2971_REV [endoplasmic reticulum] -> (5Z,8Z,11Z)-eicosatrienoyl-CoA [endoplasmic reticulum] + AMP [endoplasmic reticulum] + PPi [endoplasmic reticulum] | several | - | ACSL6 | -
HMR_2971_REVNo8: (reversible) (No8) | 0.00957854 prot_Q9ULC5 [extracellular] + pmet_HMR_2971_REV [endoplasmic reticulum] -> (5Z,8Z,11Z)-eicosatrienoyl-CoA [endoplasmic reticulum] + AMP [endoplasmic reticulum] + PPi [endoplasmic reticulum] | several | - | ACSL5 | -
HMR_2972_REVNo1: (reversible) (No1) | 0.00957854 prot_O60488 [extracellular] + pmet_HMR_2972_REV [endoplasmic reticulum] -> AMP [endoplasmic reticulum] + heneicosanoyl-CoA [endoplasmic reticulum] + PPi [endoplasmic reticulum] | several | - | ACSL4 | -
HMR_2972_REVNo2: (reversible) (No2) | 0.00957854 prot_Q96GR2 [extracellular] + pmet_HMR_2972_REV [endoplasmic reticulum] -> AMP [endoplasmic reticulum] + heneicosanoyl-CoA [endoplasmic reticulum] + PPi [endoplasmic reticulum] | several | - | ACSBG1 | -
HMR_2972_REVNo3: (reversible) (No3) | 0.00957854 prot_O95573 [extracellular] + pmet_HMR_2972_REV [endoplasmic reticulum] -> AMP [endoplasmic reticulum] + heneicosanoyl-CoA [endoplasmic reticulum] + PPi [endoplasmic reticulum] | several | - | ACSL3 | -
HMR_2972_REVNo4: (reversible) (No4) | 0.00957854 prot_Q5FVE4 [extracellular] + pmet_HMR_2972_REV [endoplasmic reticulum] -> AMP [endoplasmic reticulum] + heneicosanoyl-CoA [endoplasmic reticulum] + PPi [endoplasmic reticulum] | several | - | ACSBG2 | -
HMR_2972_REVNo5: (reversible) (No5) | 0.00957854 prot_O14975 [extracellular] + pmet_HMR_2972_REV [endoplasmic reticulum] -> AMP [endoplasmic reticulum] + heneicosanoyl-CoA [endoplasmic reticulum] + PPi [endoplasmic reticulum] | several | - | SLC27A2 | -
HMR_2972_REVNo6: (reversible) (No6) | 0.00957854 prot_P33121 [extracellular] + pmet_HMR_2972_REV [endoplasmic reticulum] -> AMP [endoplasmic reticulum] + heneicosanoyl-CoA [endoplasmic reticulum] + PPi [endoplasmic reticulum] | several | - | ACSL1 | -
HMR_2972_REVNo7: (reversible) (No7) | 0.00957854 prot_Q9UKU0 [extracellular] + pmet_HMR_2972_REV [endoplasmic reticulum] -> AMP [endoplasmic reticulum] + heneicosanoyl-CoA [endoplasmic reticulum] + PPi [endoplasmic reticulum] | several | - | ACSL6 | -
HMR_2972_REVNo8: (reversible) (No8) | 0.00957854 prot_Q9ULC5 [extracellular] + pmet_HMR_2972_REV [endoplasmic reticulum] -> AMP [endoplasmic reticulum] + heneicosanoyl-CoA [endoplasmic reticulum] + PPi [endoplasmic reticulum] | several | - | ACSL5 | -
HMR_2973_REVNo1: (reversible) (No1) | 0.00957854 prot_O60488 [extracellular] + pmet_HMR_2973_REV [endoplasmic reticulum] -> AMP [endoplasmic reticulum] + docosanoyl-CoA [endoplasmic reticulum] + PPi [endoplasmic reticulum] | several | - | ACSL4 | -
HMR_2973_REVNo2: (reversible) (No2) | 0.00957854 prot_Q96GR2 [extracellular] + pmet_HMR_2973_REV [endoplasmic reticulum] -> AMP [endoplasmic reticulum] + docosanoyl-CoA [endoplasmic reticulum] + PPi [endoplasmic reticulum] | several | - | ACSBG1 | -
HMR_2973_REVNo3: (reversible) (No3) | 0.00957854 prot_O95573 [extracellular] + pmet_HMR_2973_REV [endoplasmic reticulum] -> AMP [endoplasmic reticulum] + docosanoyl-CoA [endoplasmic reticulum] + PPi [endoplasmic reticulum] | several | - | ACSL3 | -
HMR_2973_REVNo4: (reversible) (No4) | 0.00957854 prot_Q5FVE4 [extracellular] + pmet_HMR_2973_REV [endoplasmic reticulum] -> AMP [endoplasmic reticulum] + docosanoyl-CoA [endoplasmic reticulum] + PPi [endoplasmic reticulum] | several | - | ACSBG2 | -
HMR_2973_REVNo5: (reversible) (No5) | 0.00957854 prot_O14975 [extracellular] + pmet_HMR_2973_REV [endoplasmic reticulum] -> AMP [endoplasmic reticulum] + docosanoyl-CoA [endoplasmic reticulum] + PPi [endoplasmic reticulum] | several | - | SLC27A2 | -
HMR_2973_REVNo6: (reversible) (No6) | 0.00957854 prot_P33121 [extracellular] + pmet_HMR_2973_REV [endoplasmic reticulum] -> AMP [endoplasmic reticulum] + docosanoyl-CoA [endoplasmic reticulum] + PPi [endoplasmic reticulum] | several | - | ACSL1 | -
HMR_2973_REVNo7: (reversible) (No7) | 0.00957854 prot_Q9UKU0 [extracellular] + pmet_HMR_2973_REV [endoplasmic reticulum] -> AMP [endoplasmic reticulum] + docosanoyl-CoA [endoplasmic reticulum] + PPi [endoplasmic reticulum] | several | - | ACSL6 | -
HMR_2973_REVNo8: (reversible) (No8) | 0.00957854 prot_Q9ULC5 [extracellular] + pmet_HMR_2973_REV [endoplasmic reticulum] -> AMP [endoplasmic reticulum] + docosanoyl-CoA [endoplasmic reticulum] + PPi [endoplasmic reticulum] | several | - | ACSL5 | -
HMR_2974_REVNo1: (reversible) (No1) | 0.00957854 prot_O60488 [extracellular] + pmet_HMR_2974_REV [endoplasmic reticulum] -> (13Z)-docosenoyl-CoA [endoplasmic reticulum] + AMP [endoplasmic reticulum] + PPi [endoplasmic reticulum] | several | - | ACSL4 | -
HMR_2974_REVNo2: (reversible) (No2) | 0.00957854 prot_Q96GR2 [extracellular] + pmet_HMR_2974_REV [endoplasmic reticulum] -> (13Z)-docosenoyl-CoA [endoplasmic reticulum] + AMP [endoplasmic reticulum] + PPi [endoplasmic reticulum] | several | - | ACSBG1 | -
HMR_2974_REVNo3: (reversible) (No3) | 0.00957854 prot_O95573 [extracellular] + pmet_HMR_2974_REV [endoplasmic reticulum] -> (13Z)-docosenoyl-CoA [endoplasmic reticulum] + AMP [endoplasmic reticulum] + PPi [endoplasmic reticulum] | several | - | ACSL3 | -
HMR_2974_REVNo4: (reversible) (No4) | 0.00957854 prot_Q5FVE4 [extracellular] + pmet_HMR_2974_REV [endoplasmic reticulum] -> (13Z)-docosenoyl-CoA [endoplasmic reticulum] + AMP [endoplasmic reticulum] + PPi [endoplasmic reticulum] | several | - | ACSBG2 | -
HMR_2974_REVNo5: (reversible) (No5) | 0.00957854 prot_O14975 [extracellular] + pmet_HMR_2974_REV [endoplasmic reticulum] -> (13Z)-docosenoyl-CoA [endoplasmic reticulum] + AMP [endoplasmic reticulum] + PPi [endoplasmic reticulum] | several | - | SLC27A2 | -
HMR_2974_REVNo6: (reversible) (No6) | 0.00957854 prot_P33121 [extracellular] + pmet_HMR_2974_REV [endoplasmic reticulum] -> (13Z)-docosenoyl-CoA [endoplasmic reticulum] + AMP [endoplasmic reticulum] + PPi [endoplasmic reticulum] | several | - | ACSL1 | -
HMR_2974_REVNo7: (reversible) (No7) | 0.00957854 prot_Q9UKU0 [extracellular] + pmet_HMR_2974_REV [endoplasmic reticulum] -> (13Z)-docosenoyl-CoA [endoplasmic reticulum] + AMP [endoplasmic reticulum] + PPi [endoplasmic reticulum] | several | - | ACSL6 | -
HMR_2974_REVNo8: (reversible) (No8) | 0.00957854 prot_Q9ULC5 [extracellular] + pmet_HMR_2974_REV [endoplasmic reticulum] -> (13Z)-docosenoyl-CoA [endoplasmic reticulum] + AMP [endoplasmic reticulum] + PPi [endoplasmic reticulum] | several | - | ACSL5 | -
HMR_2975_REVNo1: (reversible) (No1) | 0.00957854 prot_O60488 [extracellular] + pmet_HMR_2975_REV [endoplasmic reticulum] -> (11Z)-docosenoyl-CoA [endoplasmic reticulum] + AMP [endoplasmic reticulum] + PPi [endoplasmic reticulum] | several | - | ACSL4 | -
HMR_2975_REVNo2: (reversible) (No2) | 0.00957854 prot_Q96GR2 [extracellular] + pmet_HMR_2975_REV [endoplasmic reticulum] -> (11Z)-docosenoyl-CoA [endoplasmic reticulum] + AMP [endoplasmic reticulum] + PPi [endoplasmic reticulum] | several | - | ACSBG1 | -
HMR_2975_REVNo3: (reversible) (No3) | 0.00957854 prot_O95573 [extracellular] + pmet_HMR_2975_REV [endoplasmic reticulum] -> (11Z)-docosenoyl-CoA [endoplasmic reticulum] + AMP [endoplasmic reticulum] + PPi [endoplasmic reticulum] | several | - | ACSL3 | -
HMR_2975_REVNo4: (reversible) (No4) | 0.00957854 prot_Q5FVE4 [extracellular] + pmet_HMR_2975_REV [endoplasmic reticulum] -> (11Z)-docosenoyl-CoA [endoplasmic reticulum] + AMP [endoplasmic reticulum] + PPi [endoplasmic reticulum] | several | - | ACSBG2 | -
HMR_2975_REVNo5: (reversible) (No5) | 0.00957854 prot_O14975 [extracellular] + pmet_HMR_2975_REV [endoplasmic reticulum] -> (11Z)-docosenoyl-CoA [endoplasmic reticulum] + AMP [endoplasmic reticulum] + PPi [endoplasmic reticulum] | several | - | SLC27A2 | -
HMR_2975_REVNo6: (reversible) (No6) | 0.00957854 prot_P33121 [extracellular] + pmet_HMR_2975_REV [endoplasmic reticulum] -> (11Z)-docosenoyl-CoA [endoplasmic reticulum] + AMP [endoplasmic reticulum] + PPi [endoplasmic reticulum] | several | - | ACSL1 | -
HMR_2975_REVNo7: (reversible) (No7) | 0.00957854 prot_Q9UKU0 [extracellular] + pmet_HMR_2975_REV [endoplasmic reticulum] -> (11Z)-docosenoyl-CoA [endoplasmic reticulum] + AMP [endoplasmic reticulum] + PPi [endoplasmic reticulum] | several | - | ACSL6 | -
HMR_2975_REVNo8: (reversible) (No8) | 0.00957854 prot_Q9ULC5 [extracellular] + pmet_HMR_2975_REV [endoplasmic reticulum] -> (11Z)-docosenoyl-CoA [endoplasmic reticulum] + AMP [endoplasmic reticulum] + PPi [endoplasmic reticulum] | several | - | ACSL5 | -
HMR_2976_REVNo1: (reversible) (No1) | 0.00957854 prot_O60488 [extracellular] + pmet_HMR_2976_REV [endoplasmic reticulum] -> AMP [endoplasmic reticulum] + PPi [endoplasmic reticulum] + tricosanoyl-CoA [endoplasmic reticulum] | several | - | ACSL4 | -
HMR_2976_REVNo2: (reversible) (No2) | 0.00957854 prot_Q96GR2 [extracellular] + pmet_HMR_2976_REV [endoplasmic reticulum] -> AMP [endoplasmic reticulum] + PPi [endoplasmic reticulum] + tricosanoyl-CoA [endoplasmic reticulum] | several | - | ACSBG1 | -
HMR_2976_REVNo3: (reversible) (No3) | 0.00957854 prot_O95573 [extracellular] + pmet_HMR_2976_REV [endoplasmic reticulum] -> AMP [endoplasmic reticulum] + PPi [endoplasmic reticulum] + tricosanoyl-CoA [endoplasmic reticulum] | several | - | ACSL3 | -
HMR_2976_REVNo4: (reversible) (No4) | 0.00957854 prot_Q5FVE4 [extracellular] + pmet_HMR_2976_REV [endoplasmic reticulum] -> AMP [endoplasmic reticulum] + PPi [endoplasmic reticulum] + tricosanoyl-CoA [endoplasmic reticulum] | several | - | ACSBG2 | -
HMR_2976_REVNo5: (reversible) (No5) | 0.00957854 prot_O14975 [extracellular] + pmet_HMR_2976_REV [endoplasmic reticulum] -> AMP [endoplasmic reticulum] + PPi [endoplasmic reticulum] + tricosanoyl-CoA [endoplasmic reticulum] | several | - | SLC27A2 | -
HMR_2976_REVNo6: (reversible) (No6) | 0.00957854 prot_P33121 [extracellular] + pmet_HMR_2976_REV [endoplasmic reticulum] -> AMP [endoplasmic reticulum] + PPi [endoplasmic reticulum] + tricosanoyl-CoA [endoplasmic reticulum] | several | - | ACSL1 | -
HMR_2976_REVNo7: (reversible) (No7) | 0.00957854 prot_Q9UKU0 [extracellular] + pmet_HMR_2976_REV [endoplasmic reticulum] -> AMP [endoplasmic reticulum] + PPi [endoplasmic reticulum] + tricosanoyl-CoA [endoplasmic reticulum] | several | - | ACSL6 | -
HMR_2976_REVNo8: (reversible) (No8) | 0.00957854 prot_Q9ULC5 [extracellular] + pmet_HMR_2976_REV [endoplasmic reticulum] -> AMP [endoplasmic reticulum] + PPi [endoplasmic reticulum] + tricosanoyl-CoA [endoplasmic reticulum] | several | - | ACSL5 | -
HMR_2977_REVNo1: (reversible) (No1) | 0.00957854 prot_O60488 [extracellular] + pmet_HMR_2977_REV [endoplasmic reticulum] -> AMP [endoplasmic reticulum] + PPi [endoplasmic reticulum] + tetracosanoyl-CoA [endoplasmic reticulum] | several | - | ACSL4 | -
HMR_2977_REVNo2: (reversible) (No2) | 0.00957854 prot_Q96GR2 [extracellular] + pmet_HMR_2977_REV [endoplasmic reticulum] -> AMP [endoplasmic reticulum] + PPi [endoplasmic reticulum] + tetracosanoyl-CoA [endoplasmic reticulum] | several | - | ACSBG1 | -
HMR_2977_REVNo3: (reversible) (No3) | 0.00957854 prot_O95573 [extracellular] + pmet_HMR_2977_REV [endoplasmic reticulum] -> AMP [endoplasmic reticulum] + PPi [endoplasmic reticulum] + tetracosanoyl-CoA [endoplasmic reticulum] | several | - | ACSL3 | -
HMR_2977_REVNo4: (reversible) (No4) | 0.00957854 prot_Q5FVE4 [extracellular] + pmet_HMR_2977_REV [endoplasmic reticulum] -> AMP [endoplasmic reticulum] + PPi [endoplasmic reticulum] + tetracosanoyl-CoA [endoplasmic reticulum] | several | - | ACSBG2 | -
HMR_2977_REVNo5: (reversible) (No5) | 0.00957854 prot_O14975 [extracellular] + pmet_HMR_2977_REV [endoplasmic reticulum] -> AMP [endoplasmic reticulum] + PPi [endoplasmic reticulum] + tetracosanoyl-CoA [endoplasmic reticulum] | several | - | SLC27A2 | -
HMR_2977_REVNo6: (reversible) (No6) | 0.00957854 prot_P33121 [extracellular] + pmet_HMR_2977_REV [endoplasmic reticulum] -> AMP [endoplasmic reticulum] + PPi [endoplasmic reticulum] + tetracosanoyl-CoA [endoplasmic reticulum] | several | - | ACSL1 | -
HMR_2977_REVNo7: (reversible) (No7) | 0.00957854 prot_Q9UKU0 [extracellular] + pmet_HMR_2977_REV [endoplasmic reticulum] -> AMP [endoplasmic reticulum] + PPi [endoplasmic reticulum] + tetracosanoyl-CoA [endoplasmic reticulum] | several | - | ACSL6 | -
HMR_2977_REVNo8: (reversible) (No8) | 0.00957854 prot_Q9ULC5 [extracellular] + pmet_HMR_2977_REV [endoplasmic reticulum] -> AMP [endoplasmic reticulum] + PPi [endoplasmic reticulum] + tetracosanoyl-CoA [endoplasmic reticulum] | several | - | ACSL5 | -
HMR_2978_REVNo1: (reversible) (No1) | 0.00957854 prot_O60488 [extracellular] + pmet_HMR_2978_REV [endoplasmic reticulum] -> (15Z)-tetracosenoyl-CoA [endoplasmic reticulum] + AMP [endoplasmic reticulum] + PPi [endoplasmic reticulum] | several | - | ACSL4 | -
HMR_2978_REVNo2: (reversible) (No2) | 0.00957854 prot_Q96GR2 [extracellular] + pmet_HMR_2978_REV [endoplasmic reticulum] -> (15Z)-tetracosenoyl-CoA [endoplasmic reticulum] + AMP [endoplasmic reticulum] + PPi [endoplasmic reticulum] | several | - | ACSBG1 | -
HMR_2978_REVNo3: (reversible) (No3) | 0.00957854 prot_O95573 [extracellular] + pmet_HMR_2978_REV [endoplasmic reticulum] -> (15Z)-tetracosenoyl-CoA [endoplasmic reticulum] + AMP [endoplasmic reticulum] + PPi [endoplasmic reticulum] | several | - | ACSL3 | -
HMR_2978_REVNo4: (reversible) (No4) | 0.00957854 prot_Q5FVE4 [extracellular] + pmet_HMR_2978_REV [endoplasmic reticulum] -> (15Z)-tetracosenoyl-CoA [endoplasmic reticulum] + AMP [endoplasmic reticulum] + PPi [endoplasmic reticulum] | several | - | ACSBG2 | -